bin19.mdl (vicru93/Community-scale-metabolic-modelling-in-AD): Starch and sucrose metabolism
Organism: an organism or community that the file does not name
5 reactions and 18 genes.
The model file names no subsystems; reactions are grouped by the subsystem or pathway that their identifiers have in BiGG, VMH, KEGG or MetaCyc, so a group may be only a fragment of its pathway.

1. beta-D-Glucose 1-phosphate 1,6-phosphomutase, EC 5.4.2.6
   beta-D-Glucose 1-phosphate <=> beta-D-Glucose 6-phosphate  (cytosol)
   Genes: bin19.fa_assembly.RAST.CDS.187 and bin19.fa_assembly.RAST.CDS.187_mRNA

2. Maltodextrin glucosidase (maltotriose), EC 3.2.1.20, 2.4.1.8
   H2O + Amylotriose <=> D-Glucose + Maltose  (cytosol)
   Genes: bin19.fa_assembly.RAST.CDS.211_mRNA and bin19.fa_assembly.RAST.CDS.886_mRNA and bin19.fa_assembly.RAST.CDS.211 and bin19.fa_assembly.RAST.CDS.886

3. maltose glucohydrolase, EC 3.2.1.20
   H2O + Maltose => 2 D-Glucose  (cytosol)
   Genes: bin19.fa_assembly.RAST.CDS.211_mRNA and bin19.fa_assembly.RAST.CDS.886_mRNA and bin19.fa_assembly.RAST.CDS.211 and bin19.fa_assembly.RAST.CDS.886

4. cellobiose glucohydrolase, EC 3.2.1.74, 3.2.1.21
   H2O + CELB => 2 D-Glucose  (cytosol)
   Genes: bin19.fa_assembly.RAST.CDS.1139 and bin19.fa_assembly.RAST.CDS.531_mRNA and bin19.fa_assembly.RAST.CDS.823_mRNA and bin19.fa_assembly.RAST.CDS.1148_mRNA and bin19.fa_assembly.RAST.CDS.1139_mRNA and bin19.fa_assembly.RAST.CDS.1148 and bin19.fa_assembly.RAST.CDS.530 and bin19.fa_assembly.RAST.CDS.823 and bin19.fa_assembly.RAST.CDS.530_mRNA and bin19.fa_assembly.RAST.CDS.531

5. sucrose:phosphate alpha-D-glucosyltransferase, EC 2.4.1.7
   Phosphate + Sucrose <=> D-Fructose + Glucose-1-phosphate  (cytosol)
   Genes: bin19.fa_assembly.RAST.CDS.264_mRNA and bin19.fa_assembly.RAST.CDS.264

Genes: bin19.fa_assembly.RAST.CDS.211_mRNA, bin19.fa_assembly.RAST.CDS.886_mRNA, bin19.fa_assembly.RAST.CDS.211, bin19.fa_assembly.RAST.CDS.886, bin19.fa_assembly.RAST.CDS.187, bin19.fa_assembly.RAST.CDS.187_mRNA, bin19.fa_assembly.RAST.CDS.1139, bin19.fa_assembly.RAST.CDS.531_mRNA, bin19.fa_assembly.RAST.CDS.823_mRNA, bin19.fa_assembly.RAST.CDS.1148_mRNA, bin19.fa_assembly.RAST.CDS.1139_mRNA, bin19.fa_assembly.RAST.CDS.1148, bin19.fa_assembly.RAST.CDS.530, bin19.fa_assembly.RAST.CDS.823, bin19.fa_assembly.RAST.CDS.530_mRNA, bin19.fa_assembly.RAST.CDS.531, bin19.fa_assembly.RAST.CDS.264_mRNA, bin19.fa_assembly.RAST.CDS.264